blankName (saracardoso/Metabolic_Models): Glycosphingolipid biosynthesis-ganglio series
Organism: Homo sapiens
32 reactions and 24 genes.

1. MAR00815, EC 2.4.1.92
   LacCer pool + UDP-N-acetyl-D-galactosamine → GA2 + H+ + UDP  (cytosol)
   Genes: B4GALNT1
   KEGG R05938; MetaNetX MNXR108205

2. MAR00816, EC 2.4.1.62
   GA2 + UDP-galactose → GA1 + H+ + UDP  (cytosol)
   Genes: B3GALT4
   KEGG R05956; MetaNetX MNXR109323

3. MAR00817, EC 2.4.99.4
   CMP-N-acetylneuraminate + GA1 → CMP + GM1b + H+  (cytosol)
   Genes: ST3GAL1 or ST3GAL4 or ST3GAL2
   KEGG R05957; MetaNetX MNXR109963 Closed in the default model.

4. MAR00822, EC 2.4.99.-
   CMP-N-acetylneuraminate + GM1b → CMP + GD1c + H+  (cytosol)
   Genes: ST8SIA5
   KEGG R05958; MetaNetX MNXR104587 Closed in the default model.

5. MAR00823, EC 2.4.99.-, 2.4.99.7
   CMP-N-acetylneuraminate + GM1b → CMP + GD1a + H+  (cytosol)
   Genes: ST6GALNAC5 or ST6GALNAC4 or ST6GALNAC6 or ST6GALNAC3
   KEGG R05959; MetaNetX MNXR109964 Closed in the default model.

6. MAR00838, EC 3.2.1.18
   GD1a + H2O → GM1 + N-acetylneuraminate  (cytosol)
   Genes: NEU2 or NEU3 or NEU4 or NEU1
   KEGG R06253; MetaNetX MNXR109025 Closed in the default model.

7. MAR00830, EC 3.2.1.23
   GM1 + H2O → galactose + GM2  (cytosol)
   Genes: LCT and GLB1L and GLB1 and TMPPE
   KEGG R06010; MetaNetX MNXR109012, MNXR124157

8. MAR00828, EC 3.2.1.52
   GM2 + H2O → GM3 + N-acetylgalactosamine  (cytosol)
   Genes: HEXB or HEXD or HEXA
   KEGG R06004; MetaNetX MNXR108983

9. MAR00825, EC 3.2.1.18
   GM3 + H2O → LacCer pool + N-acetylneuraminate  (cytosol)
   Genes: NEU2 or NEU3 or NEU4 or NEU1
   KEGG R05999; MetaNetX MNXR108206 Closed in the default model.

10. MAR00824, EC 2.4.99.9
   CMP-N-acetylneuraminate + LacCer pool → CMP + GM3 + H+  (cytosol)
   Genes: ST3GAL5
   KEGG R05937; MetaNetX MNXR108203

11. MAR00827, EC 2.4.1.92
   GM3 + UDP-N-acetyl-D-galactosamine → GM2 + H+ + UDP  (cytosol)
   Genes: B4GALNT1
   KEGG R05939; MetaNetX MNXR108982

12. MAR00829, EC 2.4.1.62
   GM2 + UDP-galactose → GM1 + H+ + UDP  (cytosol)
   Genes: B3GALT4
   KEGG R05941; MetaNetX MNXR109010 Closed in the default model.

13. MAR00837, EC 2.4.99.4
   CMP-N-acetylneuraminate + GM1 → CMP + GD1a + H+  (cytosol)
   Genes: ST3GAL1 or ST3GAL4 or ST3GAL2
   KEGG R05942; MetaNetX MNXR109023

14. MAR00839, EC 2.4.99.-
   CMP-N-acetylneuraminate + GD1a → CMP + GT1a + H+  (cytosol)
   Genes: ST8SIA5
   KEGG R05943; MetaNetX MNXR109029 Closed in the default model.

15. MAR00854, EC 2.4.99.8
   CMP-N-acetylneuraminate + GT1a → CMP + GQ1b + H+  (cytosol)
   Genes: ST8SIA1
   KEGG R05995; MetaNetX MNXR109325

16. MAR00847, EC 3.2.1.18
   GQ1b + H2O → GT1b + N-acetylneuraminate  (cytosol)
   Genes: NEU2 or NEU3 or NEU4 or NEU1
   KEGG R05996; MetaNetX MNXR109327 Closed in the default model.

17. MAR00845, EC 3.2.1.18
   GT1b + H2O → GD1b + N-acetylneuraminate  (cytosol)
   Genes: NEU2 or NEU3 or NEU4 or NEU1
   KEGG R05998; MetaNetX MNXR109328 Closed in the default model.

18. MAR00844, EC 2.4.99.4
   CMP-N-acetylneuraminate + GD1b → CMP + GT1b + H+  (cytosol)
   Genes: ST3GAL1 or ST3GAL4 or ST3GAL2
   KEGG R05949; MetaNetX MNXR104548 Closed in the default model.

19. MAR00846, EC 2.4.99.-
   CMP-N-acetylneuraminate + GT1b → CMP + GQ1b + H+  (cytosol)
   Genes: ST8SIA5
   KEGG R05950; MetaNetX MNXR109326 Closed in the default model.

20. MAR00848, EC 2.4.99.-
   CMP-N-acetylneuraminate + GT1b → CMP + GQ1balpha + H+  (cytosol)
   Genes: ST6GALNAC6
   KEGG R05951; MetaNetX MNXR104575

21. MAR00853, EC 2.4.99.8
   CMP-N-acetylneuraminate + GD1a → CMP + GT1b + H+  (cytosol)
   Genes: ST8SIA1
   KEGG R06000; MetaNetX MNXR109030

22. MAR00852, EC 2.4.99.8
   CMP-N-acetylneuraminate + GM1 → CMP + GD1b + H+  (cytosol)
   Genes: ST8SIA1
   KEGG R06005; MetaNetX MNXR109024

23. MAR00850, EC 3.2.1.18
   GM2 + H2O → GA2 + N-acetylneuraminate  (cytosol)
   Genes: NEU2 or NEU3 or NEU4 or NEU1
   KEGG R06012; MetaNetX MNXR109013 Closed in the default model.

24. MAR00821, EC 3.2.1.52
   GA2 + H2O → LacCer pool + N-acetylgalactosamine  (cytosol)
   Genes: HEXB or HEXD or HEXA
   KEGG R06001; MetaNetX MNXR108207

25. MAR00849, EC 2.4.99.9
   CMP-N-acetylneuraminate + GA2 → CMP + GM2 + H+  (cytosol)
   Genes: ST6GALNAC2 or ST3GAL5
   KEGG R06007; MetaNetX MNXR109009 Closed in the default model.

26. MAR00851, EC 2.4.99.8
   CMP-N-acetylneuraminate + GM2 → CMP + GD2 + H+  (cytosol)
   Genes: ST8SIA1
   KEGG R06009; MetaNetX MNXR109011

27. MAR00843, EC 2.4.1.62
   GD2 + UDP-galactose → GD1b + H+ + UDP  (cytosol)
   Genes: B3GALT4
   KEGG R05948; MetaNetX MNXR96162

28. MAR00841, EC 2.4.99.8
   CMP-N-acetylneuraminate + GM3 → CMP + GD3 + H+  (cytosol)
   Genes: ST8SIA1
   KEGG R05940; MetaNetX MNXR108981

29. MAR00842, EC 2.4.1.92
   GD3 + UDP-N-acetyl-D-galactosamine → GD2 + H+ + UDP  (cytosol)
   Genes: B4GALNT1
   KEGG R05946; MetaNetX MNXR99981 Closed in the default model.

30. MAR00855, EC 2.4.99.8, 2.4.99.-
   CMP-N-acetylneuraminate + GD3 → CMP + GT3 + H+  (cytosol)
   Genes: ST8SIA5 or ST8SIA1
   KEGG R05947; MetaNetX MNXR109961

31. MAR00819, EC 3.2.1.23
   GA1 + H2O → GA2 + galactose  (cytosol)
   Genes: LCT and GLB1L and GLB1 and TMPPE
   KEGG R05994; MetaNetX MNXR109324

32. MAR00820, EC 2.4.99.9
   CMP-N-acetylneuraminate + GA1 → CMP + GM1 + H+  (cytosol)
   Genes: ST3GAL5
   KEGG R06003; MetaNetX MNXR109022

Genes: B4GALNT1, B3GALT4, ST3GAL1, ST3GAL4, ST3GAL2, LCT, GLB1L, GLB1, TMPPE, ST3GAL5, HEXB, HEXD, HEXA, ST8SIA5, ST6GALNAC5, ST6GALNAC4, ST6GALNAC6, ST6GALNAC3, NEU2, NEU3, NEU4, NEU1, ST8SIA1, ST6GALNAC2